Degradation of flavonoids - Synechococcus sp. LA31
KEGG pathway synl00946
Organism: Synechococcus sp. LA31 (Prokaryotes > Bacteria > Cyanobacteriota > Synechococcus)
Derived from the reference map by orthology, which does not show that the pathway is active here.
Only part of this genome's gene assignments is listed here.
Class: Metabolism > Biosynthesis of other secondary metabolites

Flavonoids are polyphenolic compounds with the C6-C3-C6 skeleton structure. Natural flavonoids, including their O-glycoside and C-glycoside forms, are synthesized as plant secondary metabolites and thus ubiquitously found in foods of plant origin. Because of the potential health benefits of dietary flavonoids, there has been much interest in characterizing the involvement of gut microbiome and identifying key metabolites and their interactions. For example, equol metabolized from soy products is known to have estrogenic activity.

## Reactions
  Daidzin => Daidzein. Daidzin + H2O <=> Daidzein + beta-D-Glucose (R13051, EC 3.2.1.21). Catalysed by beta-glucosidase: KJJ24_05945, KJJ24_09055.
  Genistin => Genistein. Genistin + H2O <=> Genistein + beta-D-Glucose (R13052, EC 3.2.1.21). Catalysed by beta-glucosidase: KJJ24_05945, KJJ24_09055.
  Isoquercitrin => Quercetin. Isoquercitrin + H2O <=> Quercetin + beta-D-Glucose (R13065, EC 3.2.1.21). Catalysed by beta-glucosidase: KJJ24_05945, KJJ24_09055.
  Naringenin 7-O-beta-D-glucoside => Naringenin. Naringenin 7-O-beta-D-glucoside + H2O <=> Naringenin + beta-D-Glucose (R13081, EC 3.2.1.21). Catalysed by beta-glucosidase: KJJ24_05945, KJJ24_09055.
